One subsystem of metaCycRxns (SysBioChalmers/RAVEN), a genome-scale metabolic model of an organism or community that the file does not name: 10 reactions.

reaction | equation | compartment | EC | gene rule | PMID
3,4-Dihydroxy-2-butanone 4-phosphate synthase | D-Ribulose5-phosphate => 3-4-dihydroxy-2-butanone4-phosphate + Formate + H+ | several | 4.1.99.12 | - | -
6,7-Dimethyl-8-(1-D-ribityl)lumazine:6,7-dimethyl-8-(1-D-ribityl) | 4--1-D-Ribitylamino-5-aminouracil + 3-4-dihydroxy-2-butanone4-phosphate => 6-7-Dimethyl-8--1-D-ribityllumazine + H+ + Phosphate + 2 H2O | several | 2.5.1.78 | - | -
6,7-Dimethyl-8-(1-D-ribityl)lumazine:6,7-dimethyl-8-(1-D-ribityl) | 2 6-7-Dimethyl-8--1-D-ribityllumazine + H+ => 4--1-D-Ribitylamino-5-aminouracil + Riboflavin | several | 2.5.1.9 | - | -
CTP:riboflavin 5'-phosphotransferase | CTP + Riboflavin => CDP + FMN + H+ | several | 2.7.1.161 | - | -
ATP:FMN adenylyltransferase | ATP + FMN + H+ => FAD + PPi | several | 2.7.7.2 | - | -
GTP 8,9-hydrolase (phosphate-forming) | GTP + 3 H2O => 2-Amino-5-formylamino-6-(5-phosphoribosylamino)pyrimidin-4(3H)-one + 2 H+ + 2 Phosphate | several | 3.5.4.29 | - | -
2-amino-5-formylamino-6-(5-phospho-D-ribosylamino)pyrimidin-4(3H)-one amidohydrolase | 2-Amino-5-formylamino-6-(5-phosphoribosylamino)pyrimidin-4(3H)-one + H2O => 2,5-Diamino-6-(5'-phosphoribosylamino)-4-pyrimidineone + Formate + H+ | several | 3.5.1.102 | - | -
2,5-diamino-6-ribosylamino-4(3H)-pyrimidinone 5'-phosphate reductase | 2,5-Diamino-6-(5'-phosphoribosylamino)-4-pyrimidineone + NADH + H+ => 2,5-diamino-6-ribitylamino-4(3H)-pyrimidinone 5'-phosphate + NAD | several | 1.1.1.302 | - | 11889103
2,5-diamino-6-(5-phosphoribitylamino)pyrimidin-4(3H)-one deaminase | 2,5-diamino-6-ribitylamino-4(3H)-pyrimidinone 5'-phosphate + H+ + H2O => NH3 + 5-Amino-6--5-phosphoribitylaminouracil | several | - | - | 11889103, 16730025
pyrimidine phosphatase | 5-Amino-6--5-phosphoribitylaminouracil + H2O => 4--1-D-Ribitylamino-5-aminouracil + Phosphate | several | 3.1.3.104 | - | -

Subsystem: flavin biosynthesis II (archaea)